Lysine biosynthesis in Acinetobacter baumannii strain 470.1869
Subsystem of iCN718 strain model 470.1869, a genome-scale metabolic model of Acinetobacter baumannii strain 470.1869. It holds 11 reactions and 14 genes.

1. Succinyldiaminopimelate transaminase, EC 2.6.1.17
   2-Oxoglutarate + N-Succinyl-LL-2,6-diaminoheptanedioate ⇌ L-Glutamate + N-Succinyl-2-L-amino-6-oxoheptanedioate  (cytosol)
   Genes: ABAYE2181

2. Succinyl-diaminopimelate desuccinylase, EC 3.5.1.18
   H2O + N-Succinyl-LL-2,6-diaminoheptanedioate → LL-2,6-Diaminoheptanedioate + Succinate  (cytosol)
   Genes: ABAYE0676

3. Diaminopimelate epimerase, EC 5.1.1.7
   LL-2,6-Diaminoheptanedioate ⇌ Meso-2,6-Diaminoheptanedioate  (cytosol)
   Genes: ABAYE0861

4. Diaminopimelate decarboxylase, EC 4.1.1.20
   Meso-2,6-Diaminoheptanedioate + H+ → CO2 + L-Lysine  (cytosol)
   Genes: ABAYE0860

5. Lysyl-tRNA synthetase, EC 6.1.1.6
   ATP C10H12N5O13P3 + L-Lysine + TRNA(Lys) → AMP C10H12N5O7P + L-Lysine-tRNA (Lys) + Diphosphate  (cytosol)
   Genes: ABAYE0854 or ABAYE2794

6. Dihydrodipicolinate synthase
   L-Aspartate 4-semialdehyde + Pyruvate → 2,3-Dihydrodipicolinate + 2 H2O + H+  (cytosol)
   Genes: ABAYE0058 or ABAYE2388 or ABAYE2878 or ABAYE3671

7. Dihydrodipicolinate reductase (NADH) reversible, EC 1.3.1.26
   2,3-Dihydrodipicolinate + H+ + NADH → NAD+ + 2,3,4,5-Tetrahydrodipicolinate  (cytosol)
   Genes: ABAYE0036

8. Tetrahydrodipicolinate succinylase, EC 2.3.1.117
   H2O + Succinyl-CoA + 2,3,4,5-Tetrahydrodipicolinate → CoA + N-Succinyl-2-L-amino-6-oxoheptanedioate  (cytosol)
   Genes: ABAYE0923

9. Dihydrodipicolinate reductase (NADPH), EC 1.3.1.26
   2,3-Dihydrodipicolinate + H+ + NADPH → NADP+ + 2,3,4,5-Tetrahydrodipicolinate  (cytosol)
   Genes: ABAYE0036

10. Homoserine dehydrogenase  NADH   irreversible, EC 1.1.1.3
   L-Aspartate 4-semialdehyde + H+ + NADH ⇌ L-Homoserine + NAD+  (cytosol)
   Genes: ABAYE1937 or ABAYE3530

11. Homoserine dehydrogenase (NADPH), EC 1.1.1.3
   L-Homoserine + NADP+ ⇌ L-Aspartate 4-semialdehyde + H+ + NADPH  (cytosol)
   Genes: ABAYE1937 or ABAYE3530

Genes: ABAYE0058, ABAYE2388, ABAYE2878, ABAYE3671, ABAYE0036, ABAYE0923, ABAYE2181, ABAYE0676, ABAYE0861, ABAYE0860, ABAYE0854, ABAYE2794, ABAYE1937, ABAYE3530